Biosynthesis of ansamycins in Psychroflexus torquis (strain ATCC 700755 / ACAM 623)
Subsystem of Path2Models BMID000000142703, a genome-scale metabolic model of Psychroflexus torquis (strain ATCC 700755 / ACAM 623). It holds 1 reaction and 2 genes.
The model assigns no subsystems; reactions are grouped by the KEGG pathway of their KEGG reaction, so a group may be only a fragment of its pathway. Arrows are two-way because the pipeline did not curate directions.

1. sedoheptulose-7-phosphate:D-glyceraldehyde-3-phosphate glycolaldehydetransferase (MNXR60191_i), EC 2.2.1.-, 2.2.1.1
   sedoheptulose 7-phosphate(2-) + 1-deoxy-1-imino-D-erythrose 4-phosphate <-> 3-amino-3-deoxy-D-fructose 6-phosphate + D-ribose 5-phosphate  (intracellular)
   Genes: P700755_002610 or P700755_002611

Genes: P700755_002610, P700755_002611